KBase model GCF_000940845.1: genome-scale metabolic model of Propionibacterium freudenreichii subsp. freudenreichii

The model has 1052 reactions, 1023 metabolites and 630 genes. Metabolites by compartment: cytosol 919, extracellular space 104.
The model file names no subsystems; reactions are grouped by the subsystem or pathway that their identifiers have in BiGG, VMH, KEGG or MetaCyc, so a group may be only a fragment of its pathway.

Subsystems (reactions, genes):
- Reactions with no subsystem: 217, 154
- Exchange and demand reactions: 106, 0
- Glycerophospholipid metabolism: 73, 15
- Transport: 65, 43
- Purine metabolism: 38, 30
- Porphyrin and chlorophyll metabolism: 33, 24
- Transport, Inner Membrane: 32, 26
- Fatty acid biosynthesis: 28, 12
- Pyrimidine metabolism: 24, 19
- Phenylalanine, tyrosine and tryptophan biosynthesis: 19, 12
- Glycine, serine and threonine metabolism: 18, 21
- Glycolysis / Gluconeogenesis: 15, 22
- Oxidative Phosphorylation: 15, 22
- Alanine, aspartate and glutamate metabolism: 15, 19
- Ubiquinone and other terpenoid-quinone biosynthesis: 15, 9
- Arginine and proline metabolism: 14, 12
- Folate biosynthesis: 13, 9
- Terpenoid backbone biosynthesis: 12, 7
- Pentose phosphate pathway: 12, 15
- Pantothenate and CoA biosynthesis: 11, 10
- Cysteine and methionine metabolism: 10, 8
- Nicotinate and nicotinamide metabolism: 10, 11
- Histidine metabolism: 10, 9
- Inorganic Ion Transport and Metabolism: 9, 20
- Valine, leucine and isoleucine degradation: 9, 6
- Amino sugar and nucleotide sugar metabolism: 9, 7
- Riboflavin metabolism: 9, 4
- Vitamin B6 metabolism: 8, 7
- Thiamine metabolism: 8, 6
- One carbon pool by folate: 8, 5
- Pyruvate metabolism: 8, 8
- Valine, leucine and isoleucine biosynthesis: 8, 6
- Lysine biosynthesis: 8, 6
- Peptidoglycan biosynthesis: 7, 5
- Starch and sucrose metabolism: 7, 5
- Citrate cycle (TCA cycle): 7, 6
- Pentose and glucuronate interconversions: 7, 9
- Inositol phosphate metabolism: 7, 8
- Streptomycin biosynthesis: 6, 7
- Fatty acid elongation: 6, 1
- Cofactor and Prosthetic Group Biosynthesis: 5, 6
- Propanoate metabolism: 4, 6
- Fatty Acid Degradation: 4, 2
- Galactose metabolism: 4, 4
- Glyoxylate and dicarboxylate metabolism: 4, 3
- beta-Alanine metabolism: 3, 1
- Carbon fixation in photosynthetic organisms: 3, 4
- Fructose and mannose metabolism: 3, 3
- D-Glutamine and D-glutamate metabolism: 3, 3
- Glycerolipid metabolism: 3, 5
- Cysteine Metabolism: 2, 4
- Methane metabolism: 2, 3
- glycerol-3-phosphate to cytochrome bo oxidase electron transfer: 2, 2
- Phenylalanine metabolism: 2, 2
- Alternate Carbon Metabolism: 2, 2
- Taurine and hypotaurine metabolism: 2, 2
- Transport, Vacuolar: 2, 1
- Transport, extracellular: 2, 2
- Nitrogen metabolism: 2, 1
- Sulfur metabolism: 2, 1
- superpathway of chorismate metabolism: 2, 1
- Lysine degradation: 2, 1
- Citric Acid Cycle: 2, 4
- Glutathione metabolism: 2, 3
- adenosylcobalamin biosynthesis II (aerobic): 2, 3
- D-Alanine metabolism: 2, 1
- long-chain fatty acid activation: 2, 5
- Biosynthesis of siderophore group nonribosomal peptides: 1, 1
- S-adenosyl-L-methionine cycle I: 1, 1
- (aminomethyl)phosphonate degradation: 1, 1
- Purine and Pyrimidine Biosynthesis: 1, 1
- glycerol degradation I: 1, 1
- Butirosin and neomycin biosynthesis: 1, 1
- Teichoic acid biosynthesis: 1, 1
- Peptidoglycan Metabolism: 1, 2
- Aminobenzoate degradation: 1, 1
- Lipoic acid metabolism: 1, 1
- superoxide radicals degradation: 1, 1
- Oxidoreduction of electron transfer metabolites: 1, 15
- Alanine and Aspartate Metabolism: 1, 1
- Lipids: 1, 1
- glycerol degradation V: 1, 3
- heterolactic fermentation: 1, 2
- ATP biosynthesis: 1, 5
- Butanoate metabolism: 1, 5
- ophiobolin F biosynthesis: 1, 1
- enterobacterial common antigen biosynthesis: 1, 1
- aerobic respiration I (cytochrome c): 1, 4
- Quinone Biosynthesis: 1, 1
- 1,2-propanediol biosynthesis from lactate (engineered): 1, 1
- Benzoate degradation: 1, 2
- pyruvate fermentation to hexanol (engineered): 1, 1
- Methionine and cysteine metabolism: 1, 1
- Central Metabolism: 1, 2
- Carbon fixation pathways in prokaryotes: 1, 4
- Channel-type facilitator: 1, 2
- Styrene degradation: 1, 1
- trehalose biosynthesis I: 1, 1
- Inositol Metabolism: 1, 1
- Nucleotide Metabolism: 1, 1
- superpathway of histidine, purine, and pyrimidine biosynthesis: 1, 1
- Transport, Outer Membrane Porin: 1, 1
- Tryptophan metabolism: 1, 1
- sedoheptulose bisphosphate bypass: 1, 1
- pentose phosphate pathway (oxidative branch) I: 1, 1
- Fatty acid activation: 1, 5
- Xylene degradation: 1, 1
- L-isoleucine degradation I: 1, 0
- L-lysine biosynthesis I: 1, 0
- Valine, leucine, and isoleucine metabolism: 1, 0
- poly(ribitol phosphate) wall teichoic acid biosynthesis I (B. subtilis): 1, 0
- L-leucine degradation I: 1, 0
- Threonine and Lysine Metabolism: 1, 0

Biomass reaction GramPositiveBiomass auto biomass: 41.2914 ATP + 0.00793966 NAD + 0.00793966 NADP + 0.00793966 CoA + 0.00793966 FAD + 0.00793966 Pyridoxal phosphate + 0.00793966 S-Adenosyl-L-methionine + 0.261005 L-Glutamate + 0.00793966 Heme + 0.00793966 Mn2+ + 0.409331 Glycine + 0.00793966 Zn2+ + 0.267561 L-Alanine + 0.0424026 GTP + 0.323695 L-Lysine + 0.148326 L-Aspartate + 0.00793966 GSH + 0.00793966 Sulfate + 0.193398 L-Arginine + 0.0261242 CTP + 0.261005 L-Glutamine + 0.216753 L-Serine + 0.00793966 TPP + 0.00793966 Cu2+ + 0.113498 L-Methionine + 0.0282247 UTP + 0.00793966 Ca2+ + 0.0544956 L-Tryptophan + 0.176189 L-Phenylalanine + 41.257 H+ + 0.11104 L-Tyrosine + 0.056954 L-Cysteine + 0.00793966 Tetrahydrofolate + 0.00793966 Cl- + 0.34746 L-Leucine + 0.00878603 dATP + 0.00793966 Putrescine + 0.0819482 L-Histidine + 0.161028 L-Proline + 0.148326 L-Asparagine + 0.00793966 Co2+ + 0.307716 L-Valine + 0.186842 L-Threonine + 0.00793966 Calomide + 0.00793966 10-Formyltetrahydrofolate + 0.00793966 K+ + 0.00793966 Riboflavin + 0.0180826 dGTP + 0.00793966 Mg + 0.00793966 Spermidine + 0.270429 L-Isoleucine + 0.00793966 5-Methyltetrahydrofolate + 0.0180826 dCTP + 0.00878603 TTP + 0.00793966 Siroheme + 0.00180606 Bactoprenyl diphosphate + 0.00793966 Fe2+ + 0.00793966 fe3 + 0.00180606 tcam + 0.00793966 ACP + 0.00793966 2-Demethylmenaquinone 8 + 0.00793966 Menaquinone 8 + 0.00858713 phosphatidylethanolamine dioctadecanoyl + 0.00858713 Phosphatidylglycerol dioctadecanoyl + 0.00793966 Ubiquinone-8 + 0.00180606 Peptidoglycan polymer (n subunits) + 0.00180606 glycerol teichoic acid (n=45), linked, unsubstituted + 0.00180606 glycerol teichoic acid (n=45), linked, D-ala substituted + 0.00180606 glycerol teichoic acid (n=45), linked, glucose substituted + 0.00858713 Diisoheptadecanoylphosphatidylethanolamine + 0.00858713 Dianteisoheptadecanoylphosphatidylethanolamine + 0.00858713 Diisoheptadecanoylphosphatidylglycerol + 0.00858713 Dianteisoheptadecanoylphosphatidylglycerol + 0.00180606 Stearoyllipoteichoic acid (n=24), linked, unsubstituted + 0.00180606 Isoheptadecanoyllipoteichoic acid (n=24), linked, unsubstituted + 0.00180606 Anteisoheptadecanoyllipoteichoic acid (n=24), linked, unsubstituted + 0.00180606 Stearoyllipoteichoic acid (n=24), linked, glucose substituted + 0.00180606 Isoheptadecanoyllipoteichoic acid (n=24), linked, glucose substituted + 0.00180606 Anteisoheptadecanoyllipoteichoic acid (n=24), linked, glucose substituted + 0.00180606 Stearoyllipoteichoic acid (n=24), linked, N-acetyl-D-glucosamine + 0.00180606 Isoheptadecanoyllipoteichoic acid (n=24), linked, N-acetyl-D-glucosamine + 0.00180606 Anteisoheptadecanoyllipoteichoic acid (n=24), linked, N-acetyl-D-glucosamine + 0.00180606 Stearoyllipoteichoic acid (n=24), linked, D-alanine substituted + 0.00180606 Isoheptadecanoyllipoteichoic acid (n=24), linked, D-alanine substituted + 0.00180606 Anteisoheptadecanoyllipoteichoic acid (n=24), linked, D-alanine substituted + 0.00858713 Stearoylcardiolipin (B. subtilis) + 0.00858713 Isoheptadecanoylcardiolipin (B. subtilis) + 0.00858713 Anteisoheptadecanoylcardiolipin (B. subtilis) + Protein biosynthesis + DNA replication + RNA transcription => 45.354 H2O + 41.257 ADP + 41.2491 Phosphate + 0.184883 PPi + 0.00793966 Dimethylbenzimidazole + 0.00793966 Cobinamide + Biomass + 0.00793966 apo-ACP + 0.00722423 Peptidoglycan polymer (n-1 subunits)